Cardiolipin Biosynthesis CL(i-12:0/a-25:0/a-25:0/a-13:0)[rac] (SMP0426140)

Organism: Mus musculus
Category: Metabolite Pathway / Metabolic

Description:
Cardiolipin (CL) is an important component of the inner mitochondrial membrane where it constitutes about 20% of the total lipid composition. It is essential for the optimal function of numerous enzymes that are involved in mitochondrial energy metabolism (Wikipedia). Cardiolipin biosynthesis occurs mainly in the mitochondria, but there also exists an alternative synthesis route for CDP-diacylglycerol that takes place in the endoplasmic reticulum. This second route may supplement this pathway. All membrane-localized enzymes are coloured dark green in the image. First, dihydroxyacetone phosphate (or glycerone phosphate) from glycolysis is used by the cytosolic enzyme glycerol-3-phosphate dehydrogenase [NAD(+)] to synthesize sn-glycerol 3-phosphate. Second, the mitochondrial outer membrane enzyme glycerol-3-phosphate acyltransferase esterifies an acyl-group to the sn-1 position of sn-glycerol 3-phosphate to form 1-acyl-sn-glycerol 3-phosphate (lysophosphatidic acid or LPA). Third, the enzyme 1-acyl-sn-glycerol-3-phosphate acyltransferase converts LPA into phosphatidic acid (PA or 1,2-diacyl-sn-glycerol 3-phosphate) by esterifying an acyl-group to the sn-2 position of the glycerol backbone. PA is then transferred to the inner mitochondrial membrane to continue cardiolipin synthesis. Fourth, magnesium-dependent phosphatidate cytidylyltransferase catalyzes the conversion of PA into CDP-diacylglycerol. Fifth, CDP-diacylglycerol--glycerol-3-phosphate 3-phosphatidyltransferase synthesizes phosphatidylglycerophosphate (PGP). Sixth, phosphatidylglycerophosphatase and protein-tyrosine phosphatase dephosphorylates PGP to form phosphatidylglycerol (PG). Last, cardiolipin synthase catalyzes the synthesis of cardiolipin by transferring a phosphatidyl group from a second CDP-diacylglycerol to PG. It requires a divalent metal cation cofactor.

Reactions among these elements:
1. Dihydroxyacetone phosphate + NADH => Glycerol 3-phosphate + NAD; catalysed by Glycerol-3-phosphate dehydrogenase [NAD(+)], cytoplasmic (Gpd1)
2. Isododecanoyl-CoA + Glycerol 3-phosphate => Coenzyme A + LysoPA(i-12:0/0:0); catalysed by Glycerol-3-phosphate acyltransferase
3. LysoPA(i-12:0/0:0) + Anteisopentacosanoyl-CoA => PA(i-12:0/a-25:0) + Coenzyme A; catalysed by 1-Acyl-sn-glycerol-3-phosphate acyltransferase epsilon
4. Cytidine triphosphate + PA(i-12:0/a-25:0) => Pyrophosphate + CDP-DG(i-12:0/a-25:0); catalysed by Phosphatidate cytidylyltransferase 2
5. CDP-DG(i-12:0/a-25:0) + Glycerol 3-phosphate => PGP(i-12:0/a-25:0) + Cytidine monophosphate; catalysed by CDP-diacylglycerol--glycerol-3-phosphate 3-phosphatidyltransferase, mitochondrial

Proteins:
Glycerol-3-phosphate dehydrogenase [NAD(+)], cytoplasmic (Gpd1, P13707); Glycerol-3-phosphate dehydrogenase [NAD(+)], cytoplasmic (Gpd1, Q5DTS5); 1-Acyl-sn-glycerol-3-phosphate acyltransferase epsilon (Agpat5, Q9D1E8); 1-acyl-sn-glycerol-3-phosphate acyltransferase epsilon (Agpat5, Q8CGN6); Phosphatidate cytidylyltransferase 2 (Cds2, Q99L43); Phosphatidate cytidylyltransferase 2 (Cds2, Q6NSU1); CDP-diacylglycerol--glycerol-3-phosphate 3-phosphatidyltransferase, mitochondrial (Pgs1, Q8BHF7); CDP-diacylglycerol--glycerol-3-phosphate 3-phosphatidyltransferase, mitochondrial (Pgs1, Q8R4R7); Phosphatidylglycerophosphatase and protein-tyrosine phosphatase 1 (Ptpmt1, Q66GT5); Phosphatidylglycerophosphatase and protein-tyrosine phosphatase 1 (Ptpmt1, Q9D622); Glycerol-3-phosphate acyltransferase; Cardiolipin synthase

Genes in the diagram:
Gpam, Crls1

Metabolites:
Anteisopentacosanoyl-CoA; CDP-DG(a-25:0/a-13:0); CDP-DG(i-12:0/a-25:0); Coenzyme A; Cytidine monophosphate; Cytidine triphosphate; Dihydroxyacetone phosphate; Glycerol 3-phosphate; Hydrogen Ion; Isododecanoyl-CoA; LysoPA(i-12:0/0:0); NAD; NADH; PA(i-12:0/a-25:0); PG(16:0/16:0); PGP(i-12:0/a-25:0); Phosphate; Pyrophosphate; Water

References:
PMID 3027100, PMID 3755721, PMID 3015943, PMID 1721057, PMID 16682971, PMID 16141072